iHsaEC21_CLEAN_with_HMPV_VBOF (MSBIDynamics/HMPV-Host-VBOF): Glycolysis / Gluconeogenesis
Organism: an organism or community that the file does not name
28 reactions and 62 genes.
The model file names no subsystems; reactions are grouped by the subsystem or pathway that their identifiers have in BiGG, VMH, KEGG or MetaCyc, so a group may be only a fragment of its pathway.

reaction | equation | compartment | EC | gene rule | PMID
PHOSPHOGLUCMUT_45_RXN: PHOSPHOGLUCMUT-RXN | alpha-D-glucopyranose 1-phosphate <-> D-glucopyranose 6-phosphate | CCO-CYTOSOL | 5.4.2.2 | PGM5 [HS07974] or PGM2 [HS09924] or PGM1 [HS01335] | -
RXN_45_17001: RXN-17001 | D-glucopyranose + ADP <-> D-glucopyranose 6-phosphate + AMP + H+ | CCO-CYTOSOL | 2.7.1.147 | ADPGK [HS08387] | -
PGI: glucose-6-phosphate isomerase | D-glucopyranose 6-phosphate <-> D-Fructose 6-phosphate | CCO-CYTOSOL | 5.3.1.9 | GPI | -
PFK: phosphofructokinase | ATP + D-Fructose 6-phosphate -> ADP + D-Fructose 1,6-bisphosphate + H+ | CCO-CYTOSOL | 2.7.1.11 | PFKL or (PFKL and PFKM) or PFKL or PFKM or (PFKP and PFKL) or PFKP or (PFKL and PFKM) or (PFKP and PFKM) or (PFKL and PFKP) | -
FBA: fructose-bisphosphate aldolase | D-Fructose 1,6-bisphosphate <-> Dihydroxyacetone phosphate + Glyceraldehyde 3-phosphate | CCO-CYTOSOL | 4.1.2.13 | ALDOB or ALDOA or ALDOA or ALDOC or ALDOA | -
TPI: triose-phosphate isomerase | Dihydroxyacetone phosphate <-> Glyceraldehyde 3-phosphate | CCO-CYTOSOL | 5.3.1.1 | TPI1 or 286016_AT1 | -
GAPD: glyceraldehyde-3-phosphate dehydrogenase | Glyceraldehyde 3-phosphate + Phosphate + NAD+ <-> H+ + 3-Phospho-D-glyceroyl phosphate + NADH | CCO-CYTOSOL | 1.2.1.12, 1.2.1.59 | GAPDH or GAPDHS | -
ACYP: acylphosphatase | 3-Phospho-D-glyceroyl phosphate + H2O -> 3-Phospho-D-glycerate + H+ + Phosphate | CCO-CYTOSOL | 3.6.1.7 | ACYP1 or ACYP2 or RWDD2A or ACYP1 | -
PGK: phosphoglycerate kinase | 3-Phospho-D-glycerate + ATP <-> 3-Phospho-D-glyceroyl phosphate + ADP | CCO-CYTOSOL | 2.7.2.3 | PGK1 or PGK2 or 348477_AT1 | -
DPGM: Diphosphoglyceromutase | 3-Phospho-D-glyceroyl phosphate <-> H+ + 2,3-diphospho-D-glycerate | CCO-CYTOSOL | 5.4.2.4 | PGAM2 or BPGM or BPGM or PGAM2 or PGAM1 | -
DPGase: Diphosphoglycerate phosphatase | 2,3-diphospho-D-glycerate + H2O -> 3-Phospho-D-glycerate + Phosphate | CCO-CYTOSOL | - | BPGM or BPGM or PGAM2 or PGAM2 or PGAM1 | -
PGM: phosphoglycerate mutase | D-Glycerate 2-phosphate <-> 3-Phospho-D-glycerate | CCO-CYTOSOL | 5.4.2.1, 5.4.2.11, 5.4.2.12 | PGAM2 or BPGM or BPGM or PGAM1 or PGAM2 | -
FBP: fructose-bisphosphatase | D-Fructose 1,6-bisphosphate + H2O -> D-Fructose 6-phosphate + Phosphate | CCO-CYTOSOL | 3.1.3.11 | FBP1 or FBP2 | -
RXN_45_15312: RXN-15312 | alpha-D-glucose 6-phosphate + H2O <-> alpha-D-glucopyranose + Phosphate | CCO-CYTOSOL | 3.1.3.58, 3.1.3.9 | G6PC [HS05538] or G6PC3 [HS13873] or G6PC2 [HS14422] | -
ALDOSE_45_1_45_EPIMERASE_45_RXN: ALDOSE-1-EPIMERASE-RXN | alpha-D-glucopyranose <-> beta-D-glucopyranose | CCO-CYTOSOL | 5.1.3.3 | GALM [HS07125] | -
RXN0_45_1133: RXN0-1133 | a [pyruvate dehydrogenase E2 protein] N6-S-acetyldihydrolipoyl-L-lysine + CoA <-> a [pyruvate dehydrogenase E2 protein] N6-dihydrolipoyl-L-lysine + Acetyl-CoA | CCO-MIT-LUM | 2.3.1.12 | PDHB [HS09727] or DLAT [HS07688] | -
DIHYDLIPACETRANS_45_RXN: DIHYDLIPACETRANS-RXN | Acetyl-CoA + dihydrolipoamide <-> CoA + S-acetyldihydrolipoamide | CCO-MIT-LUM | 2.3.1.12 | DLAT [HS07688] | -
ALCOHOL_45_DEHYDROG_45_RXN: ALCOHOL-DEHYDROG-RXN | ethanol + NAD+ <-> acetaldehyde + H+ + NADH | CCO-CYTOSOL | 1.1.1.1 | ADH1A [G66_47139] or ADH1C [G66_46401] or ADH1B [HS08983] or ADH4 [HS06569] or ADH6 [HS10600] or ADH7 [HS10598] or ZADH2 [HS11440] or PTGR2 [HS06681] | -
RXN_45_12484: RXN-12484 | NADP+ + ethanol <-> H+ + acetaldehyde + NADPH | CCO-CYTOSOL | 1.1.1.2 | AKR1A1 [HS04133] or ADH1B [HS08983] or ZADH2 [HS11440] or PTGR2 [HS06681] | -
ALDD2xm: aldehyde dehydrogenase (acetylaldehyde, NAD), mitochondrial | H2O + Acetaldehyde + NAD+ -> Acetate + NADH + 2 H+ | CCO-MIT-LUM | 1.2.1.3, 1.2.1.5 | ALDH2 or ALDH1B1 | -
ENO: enolase | D-Glycerate 2-phosphate <-> H2O + Phosphoenolpyruvate | CCO-CYTOSOL | 4.2.1.11 | ENO3 or ENO3 or ENO2 or ENO1 or 26237_AT1 | -
PYK: pyruvate kinase | ADP + H+ + Phosphoenolpyruvate -> ATP + Pyruvate | CCO-CYTOSOL | 2.7.1.40 | PKM or PKLR or PKLR or TMEM54 or PKM or PKM | -
RXN_45_12583: RXN-12583 | thiamine diphosphate + H+ + Pyruvate <-> CO2 + 2-(alpha-hydroxyethyl)thiamine diphosphate | CCO-CYTOSOL | - | PDHB [HS09727] | -
RXN_45_12508: RXN-12508 | a [pyruvate dehydrogenase E2 protein] N6-lipoyl-L-lysine + 2-(alpha-hydroxyethyl)thiamine diphosphate <-> a [pyruvate dehydrogenase E2 protein] N6-S-acetyldihydrolipoyl-L-lysine + thiamine diphosphate | CCO-CYTOSOL | - | PDHB [HS09727] | -
LDH_L: L-lactate dehydrogenase | L-Lactate + NAD+ <-> H+ + NADH + Pyruvate | CCO-CYTOSOL | 1.1.1.27 | LDHAL6B or LDHAL6A or UEVLD or LDHC or LDHC or (LDHB and LDHA) or LDHB or LDHA | -
G3PD2m: glycerol-3-phosphate dehydrogenase (FAD), mitochondrial | FAD [CCO-MIT-LUM] + Glycerol 3-phosphate [CCO-CYTOSOL] -> Dihydroxyacetone phosphate [CCO-CYTOSOL] + FADH2 [CCO-MIT-LUM] | several | 1.1.99.5 | GPD2 | -
G6PPer: glucose-6-phosphate phosphatase, edoplasmic reticular | D-Glucose 6-phosphate + H2O -> D-Glucose + Phosphate | CCO-ER | 3.1.3.9, 3.1.3.58 | G6PC or G6PC2 or G6PC3 | -
HEX1: hexokinase (D-glucose:ATP) | ATP + D-glucopyranose -> ADP + H+ + D-glucopyranose 6-phosphate | CCO-CYTOSOL | 2.7.1.1, 2.7.1.2 | HK1 or HKDC1 or HK1 or HK2 or HK1 or HK3 or GCK or HK1 or GCK or HK1 or GCK | -